pyruvate fermentation to ethanol I in Isoalcanivorax pacificus
Subsystem of Alcanivorax-pacificus (paromita98/RECONSTRUCTION-OF-GENOME-SCALE-METABOLIC-MODEL), a genome-scale metabolic model of Isoalcanivorax pacificus. It holds 19 reactions and 2 genes.

1. Ethanol:NAD+ oxidoreductase (rxn00543_c0), EC 1.1.1.1
   NAD + Ethanol <-> H+ + NADH + Acetaldehyde  (cytosol)

2. acetaldehyde:NAD+ oxidoreductase (CoA-acetylating) (rxn00171_c0), EC 1.2.1.10
   NAD + CoA + Acetaldehyde <-> H+ + NADH + Acetyl-CoA  (cytosol)
   Genes: NZ_CP004387_1_1558581_1559489 or NZ_CP004387_1_3024829_3025746

3. Glycerol:NAD+ oxidoreductase (rxn00763_c0), EC 1.1.1.1
   NAD + Glycerol <-> H+ + NADH + D-Glyceraldehyde  (cytosol)

4. butanal:NAD+ oxidoreductase (CoA-acylating) (rxn00869_c0), EC 1.2.1.10
   NAD + CoA + Butanal <-> H+ + NADH + Butyryl-CoA  (cytosol)
   Genes: NZ_CP004387_1_1558581_1559489 or NZ_CP004387_1_3024829_3025746

5. Retinol:NAD+ oxidoreductase (rxn01530_c0), EC 1.1.1.1
   NAD + Retinol <-> H+ + Retinal + NADH  (cytosol)

6. Propane-1,3-diol:NAD+ 1-oxidoreductase (rxn01710_c0), EC 1.1.1.1
   H+ + NADH + Propanal <-> NAD + Optal  (cytosol)

7. Phenylethylalcohol:NAD+ oxidoreductase (rxn01902_c0), EC 1.1.1.1
   NAD + 2-phenylethanol <-> H+ + NADH + alpha-Tolualdehyde  (cytosol)

8. 4-Hydroxyphenylethanol:NAD+ oxidoreductase (rxn02996_c0), EC 1.1.1.1
   NAD + Tyrosol <-> H+ + NADH + 4-Hydroxyphenylacetaldehyde  (cytosol)

9. rxn03282 (rxn03282_c0), EC 1.1.1.1
   NAD + 5beta-Cholestane-3alpha,7alpha,26-triol <-> H+ + NADH + 3alpha,7alpha-Dihydroxy-5beta-cholestan-26-al  (cytosol)

10. 3,4-Dihydroxyphenylethyleneglycol:NAD+ oxidoreductase (rxn03333_c0), EC 1.1.1.1
   NAD + 3,4-Dihydroxyphenylethyleneglycol <-> H+ + NADH + 3,4-Dihydroxymandelaldehyde  (cytosol)

11. 3-Methylbutanol:NAD(P) oxidoreductase (rxn03955_c0), EC 1.1.1.1
   NAD + Isoamyl alcohol <-> H+ + NADH + 3-Methylbutanal  (cytosol)

12. 1-hydroxymethylnaphthalene:NAD+ oxidoreductase (rxn04726_c0), EC 1.1.1.1
   NAD + 1-Naphthalenemethanol <-> H+ + NADH + 1-Naphthaldehyde  (cytosol)

13. (2-naphthyl)methanol:NAD+ oxidoreductase (rxn04736_c0), EC 1.1.1.1
   NAD + (2-Naphthyl)methanol <-> H+ + NADH + 2-Naphthaldehyde  (cytosol)

14. Trichloroethanol:NAD+ oxidoreductase (rxn04908_c0), EC 1.1.1.1
   H+ + NADH + Chloral hydrate -> H2O + NAD + Trichloroethanol  (cytosol)

15. alcophosphamide:NAD+ oxidoreductase (rxn11809_c0), EC 1.1.1.1
   H+ + NADH + Aldophosphamide <-> NAD + Alcophosphamide  (cytosol)

16. 2-phenyl-1,3-propanediol monocarbamate:NAD+ oxidoreductase (rxn11834_c0), EC 1.1.1.1
   NAD + 2-Phenyl-1,3-propanediol monocarbamate <-> H+ + NADH + 3-Carbamoyl-2-phenylpropionaldehyde  (cytosol)

17. 4-hydroxy-5-phenyltetrahydro-1,3-oxazin-2-one:NAD+ oxidoreductase (rxn11838_c0), EC 1.1.1.1
   NAD + 4-Hydroxy-5-phenyltetrahydro-1,3-oxazin-2-one <-> H+ + NADH + 5-Phenyl-1,3-oxazinane-2,4-dione  (cytosol)

18. trans-3-Chloro-2-propene-1-ol:NAD+ oxidoreductase (rxn14054_c0), EC 1.1.1.1
   NAD + trans-3-Chloro-2-propene-1-ol <-> H+ + NADH + 3-Chloroallyl aldehyde  (cytosol)

19. cis-3-Chloro-2-propene-1-ol:NAD+ oxidoreductase (rxn14089_c0), EC 1.1.1.1
   NAD + cis-3-Chloro-2-propene-1-ol <-> H+ + NADH + cis-3-Chloroallyl aldehyde  (cytosol)

Genes: NZ_CP004387_1_1558581_1559489, NZ_CP004387_1_3024829_3025746